Reactions with no subsystem in Acetivibrio thermocellus ATCC 27405 (part 1 of 2)
Subsystem of KBase model GCF_000015865.1, a genome-scale metabolic model of Acetivibrio thermocellus ATCC 27405. It holds 220 reactions and 172 genes.

reaction | equation | compartment | EC | gene rule | PMID
rxn05250_c0: FACOAL160(ISO) | ATP + CoA + fa6 => PPi + AMP + fa6coa | cytosol | 6.2.1.3 | CTHE_RS00690 and CTHE_RS06410 and CTHE_RS16335 and CTHE_RS09885 and CTHE_RS01225 | -
rxn10219_c0: isohexadecanoyl-1-acylglycerol-3-phosphate O-acyltransferase | fa6coa + 1-isohexadecanoyl-sn-glycerol 3-phosphate => CoA + H+ + 1,2-diisohexadecanoyl-sn-glycerol 3-phosphate | cytosol | 2.3.1.51 | CTHE_RS03710 | -
rxn10225_c0: isohexadecanoyl-phosphatidate cytidylyltransferase | CTP + 1,2-diisohexadecanoyl-sn-glycerol 3-phosphate <=> PPi + H+ + CDP-1,2-diisohexadecanoylglycerol | cytosol | 2.7.7.41 | CTHE_RS05175 | -
rxn10264_c0: isohexadecanoyl-CDPdiacylglycerol:sn-glycerol-3-phosphate 3-phosphatidyltransferase | Glycerol-3-phosphate + CDP-1,2-diisohexadecanoylglycerol <=> CMP + Diisohexadecanoylphosphatidylglycerophosphate | cytosol | 2.7.8.5 | CTHE_RS06540 and pgsA [CTHE_RS04865] | -
rxn10210_c0: isohexadecanoyl-glycerol-3-phosphate O-acyltransferase | Glycerol-3-phosphate + fa6coa => CoA + 1-isohexadecanoyl-sn-glycerol 3-phosphate | cytosol | 2.3.1.15 | plsX [CTHE_RS04845] and plsY [CTHE_RS05295] | -
rxn05456_c0: 14-methyl-pentadecanoyl-ACP:[acyl-carrier-protein] transferase | CoA + 2 H+ + 14-methyl-pentadecanoyl-ACP <=> fa6coa + ACP | cytosol | 2.3.1.0 | fabD [CTHE_RS04835] | -
rxn05457_c0: [Acyl-carrier-protein] acetyltransferase | CoA + Myristoyl-ACP <=> Myristoyl-CoA + ACP | cytosol | - | fabD [CTHE_RS04835] | -
rxn10203_c0: myristoyl-glycerol-3-phosphate O-acyltransferase | Glycerol-3-phosphate + Myristoyl-CoA => CoA + 1-tetradecanoyl-sn-glycerol 3-phosphate | cytosol | 2.3.1.15 | plsX [CTHE_RS04845] and plsY [CTHE_RS05295] | -
rxn10212_c0: myristoyl-1-acylglycerol-3-phosphate O-acyltransferase | H+ + Myristoyl-CoA + 1-tetradecanoyl-sn-glycerol 3-phosphate => CoA + 1,2-ditetradecanoyl-sn-glycerol 3-phosphate | cytosol | 2.3.1.51 | CTHE_RS03710 | -
rxn05459_c0: stearyl-ACP:[acyl-carrier-protein] transferase | CoA + H+ + Octodecanoyl-ACP <=> strcoa + ACP | cytosol | 2.3.1.3 | fabD [CTHE_RS04835] | -
rxn10213_c0: stearoyl-1-acylglycerol-3-phosphate O-acyltransferase | H+ + strcoa + 1-octadecanoyl-sn-glycerol 3-phosphate => CoA + 1,2-dioctadecanoyl-sn-glycerol 3-phosphate | cytosol | 2.3.1.51 | CTHE_RS03710 | -
rxn05453_c0: 13-methyl-tetra-decanoyl-ACP:[acyl-carrier-protein] transferase | CoA + 2 H+ + 13-methyl-tetra-decanoyl-ACP <=> fa3coa + ACP | cytosol | 2.3.1.0 | fabD [CTHE_RS04835] | -
rxn10208_c0: isopentadecanoyl-glycerol-3-phosphate O-acyltransferase | Glycerol-3-phosphate + fa3coa => CoA + 1-isopentadecanoyl-sn-glycerol 3-phosphate | cytosol | 2.3.1.15 | plsX [CTHE_RS04845] and plsY [CTHE_RS05295] | -
rxn10217_c0: isopentadecanoyl-1-acylglycerol-3-phosphate O-acyltransferase | fa3coa + 1-isopentadecanoyl-sn-glycerol 3-phosphate => CoA + H+ + 1,2-diisopentadecanoyl-sn-glycerol 3-phosphate | cytosol | 2.3.1.51 | CTHE_RS03710 | -
rxn10223_c0: isopentadecanoyl-phosphatidate cytidylyltransferase | CTP + 1,2-diisopentadecanoyl-sn-glycerol 3-phosphate <=> PPi + H+ + CDP-1,2-diisopentadecanoylglycerol | cytosol | 2.7.7.41 | CTHE_RS05175 | -
rxn10262_c0: isopentadecanoyl-CDPdiacylglycerol:sn-glycerol-3-phosphate 3-phosphatidyltransferase | Glycerol-3-phosphate + CDP-1,2-diisopentadecanoylglycerol <=> CMP + Diisopentadecanoylphosphatidylglycerophosphate | cytosol | 2.7.8.5 | CTHE_RS06540 and pgsA [CTHE_RS04865] | -
rxn05358_c0: 2-methylbutanoyl-CoA:[acyl-carrier-protein] transferase | 2-Methylbutyryl-CoA + ACP <=> CoA + H+ + 2-methylbutyryl-ACP | cytosol | 2.3.1.0 | fabD [CTHE_RS04835] | -
rxn05359_c0: 4-methyl-3-oxo-hexanoyl-ACP:malonyl-[acyl-carrier-protein] C-acyltransferase (decarboxylating) | Malonyl-acyl-carrierprotein- + 2-methylbutyryl-ACP => CO2 + ACP + 4-methyl-3-oxo-hexanoyl-ACP | cytosol | 2.3.1.0 | CTHE_RS04840 and CTHE_RS00685 and fabF [CTHE_RS04820] and CTHE_RS00675 | -
rxn05408_c0: 2-methylpropionyl-CoA:[acyl-carrier-protein] transferase | Isobutyryl-CoA + ACP <=> CoA + H+ + isobutyryl-ACP | cytosol | 2.3.1.0 | fabD [CTHE_RS04835] | -
rxn05409_c0: 2-methylpropionyl-ACP:malonyl-[acyl-carrier-protein] C-acyltransferase (decarboxylating) | Malonyl-acyl-carrierprotein- + isobutyryl-ACP => CO2 + ACP + 4-methyl-3-oxo-pentanoyl-ACP | cytosol | 2.3.1.0 | CTHE_RS00675 and CTHE_RS00685 and CTHE_RS04840 and fabF [CTHE_RS04820] | -
rxn05452_c0: 14-methyl-hexa-decanoyl-ACP:[acyl-carrier-protein] transferase | CoA + 2 H+ + 14-methyl-hexa-decanoyl-ACP <=> fa12coa + ACP | cytosol | 2.3.1.0 | fabD [CTHE_RS04835] | -
rxn10215_c0: anteisoheptadecanoyl-1-acylglycerol-3-phosphate O-acyltransferase | fa12coa + 1-anteisoheptadecanoyl-sn-glycerol 3-phosphate => CoA + H+ + 1,2-dianteisoheptadecanoyl-sn-glycerol 3-phosphate | cytosol | 2.3.1.51 | CTHE_RS03710 | -
rxn10221_c0: anteisoheptadecanoyl-phosphatidate cytidylyltransferase | CTP + 1,2-dianteisoheptadecanoyl-sn-glycerol 3-phosphate <=> PPi + H+ + CDP-1,2-dianteisoheptadecanoylglycerol | cytosol | 2.7.7.41 | CTHE_RS05175 | -
rxn10260_c0: anteisoheptadecanoyl-CDPdiacylglycerol:sn-glycerol-3-phosphate 3-phosphatidyltransferase | Glycerol-3-phosphate + CDP-1,2-dianteisoheptadecanoylglycerol <=> CMP + Dianteisoheptadecanoylphosphatidylglycerophosphate | cytosol | 2.7.8.5 | CTHE_RS06540 and pgsA [CTHE_RS04865] | -
rxn10266_c0: anteisoheptadecanoyl-Phosphatidylglycerophosphate phosphohydrolase | H2O + Dianteisoheptadecanoylphosphatidylglycerophosphate => Phosphate + H+ + Dianteisoheptadecanoylphosphatidylglycerol | cytosol | 3.1.3.27 | - | -
rxn10338_c0: anteisoheptadecanoyl-cardiolipin synthase | 2 Dianteisoheptadecanoylphosphatidylglycerol <=> Glycerol + Anteisoheptadecanoylcardiolipin (B. subtilis) | cytosol | - | cls [CTHE_RS07255] | -
rxn10336_c0: stearoyl-cardiolipin synthase | 2 Phosphatidylglycerol dioctadecanoyl <=> Glycerol + Stearoylcardiolipin (B. subtilis) | cytosol | - | cls [CTHE_RS07255] | -
rxn10337_c0: isoheptadecanoyl-cardiolipin synthase | 2 Diisoheptadecanoylphosphatidylglycerol <=> Glycerol + Isoheptadecanoylcardiolipin (B. subtilis) | cytosol | - | cls [CTHE_RS07255] | -
rxn10335_c0: myristoyl-cardiolipin synthase | 2 Phosphatidylglycerol ditetradecanoyl <=> Glycerol + Myristoylcardiolipin (B. subtilis) | cytosol | - | cls [CTHE_RS07255] | -
rxn10342_c0: isohexadecanoyl-cardiolipin synthase | 2 Diisohexadecanoylphosphatidylglycerol <=> Glycerol + Isohexadecanoylcardiolipin (B. subtilis) | cytosol | - | cls [CTHE_RS07255] | -
rxn10340_c0: isopentadecanoyl-cardiolipin synthase | 2 Diisopentadecanoylphosphatidylglycerol <=> Glycerol + Isopentadecanoylcardiolipin (B. subtilis) | cytosol | - | cls [CTHE_RS07255] | -
rxn10334_c0: palmitoyl-cardiolipin synthase | 2 Phosphatidylglycerol dihexadecanoyl <=> Glycerol + Palmitoylcardiolipin (B. subtilis) | cytosol | - | cls [CTHE_RS07255] | -
rxn10339_c0: isotetradecanoyl-cardiolipin synthase | 2 Diisotetradecanoylphosphatidylglycerol <=> Glycerol + Isotetradecanoylcardiolipin (B. subtilis) | cytosol | - | cls [CTHE_RS07255] | -
rxn10341_c0: anteisopentadecanoyl-cardiolipin synthase | 2 Dianteisopentadecanoylphosphatidylglycerol <=> Glycerol + Anteisopentadecanoylcardiolipin (B. subtilis) | cytosol | - | cls [CTHE_RS07255] | -
bio1_biomass: GramPositiveBiomass auto biomass | 41.2914 ATP + 0.00793966 NAD + 0.00793966 NADP + 0.00793966 CoA + 0.00793966 FAD + 0.00793966 Pyridoxal phosphate + 0.00793966 S-Adenosyl-L-methionine + 0.261005 L-Glutamate + 0.00793966 Heme + 0.00793966 Mn2+ + 0.409331 Glycine + 0.00793966 Zn2+ + 0.267561 L-Alanine + 0.0424026 GTP + 0.323695 L-Lysine + 0.148326 L-Aspartate + 0.00793966 GSH + 0.00793966 Sulfate + 0.193398 L-Arginine + 0.0261242 CTP + 0.261005 L-Glutamine + 0.216753 L-Serine + 0.00793966 TPP + 0.00793966 Cu2+ + 0.113498 L-Methionine + 0.0282247 UTP + 0.00793966 Ca2+ + 0.0544956 L-Tryptophan + 0.176189 L-Phenylalanine + 41.257 H+ + 0.11104 L-Tyrosine + 0.056954 L-Cysteine + 0.00793966 Tetrahydrofolate + 0.00793966 Cl- + 0.34746 L-Leucine + 0.0163946 dATP + 0.00793966 Putrescine + 0.0819482 L-Histidine + 0.161028 L-Proline + 0.148326 L-Asparagine + 0.00793966 Co2+ + 0.307716 L-Valine + 0.186842 L-Threonine + 0.00793966 Calomide + 0.00793966 10-Formyltetrahydrofolate + 0.00793966 K+ + 0.00793966 Riboflavin + 0.0104818 dGTP + 0.00793966 Mg + 0.00793966 Spermidine + 0.270429 L-Isoleucine + 0.00793966 5-Methyltetrahydrofolate + 0.0104818 dCTP + 0.0163946 TTP + 0.00793966 Siroheme + 0.00180606 Bactoprenyl diphosphate + 0.00793966 Fe2+ + 0.00793966 fe3 + 0.00180606 tcam + 0.00793966 ACP + 0.00793966 2-Demethylmenaquinone 8 + 0.00793966 Menaquinone 8 + 0.00858713 phosphatidylethanolamine dioctadecanoyl + 0.00858713 Phosphatidylglycerol dioctadecanoyl + 0.00793966 Ubiquinone-8 + 0.00180606 Peptidoglycan polymer (n subunits) + 0.00180606 glycerol teichoic acid (n=45), linked, unsubstituted + 0.00180606 glycerol teichoic acid (n=45), linked, D-ala substituted + 0.00180606 glycerol teichoic acid (n=45), linked, glucose substituted + 0.00858713 Diisoheptadecanoylphosphatidylethanolamine + 0.00858713 Dianteisoheptadecanoylphosphatidylethanolamine + 0.00858713 Diisoheptadecanoylphosphatidylglycerol + 0.00858713 Dianteisoheptadecanoylphosphatidylglycerol + 0.00180606 Stearoyllipoteichoic acid (n=24), linked, unsubstituted + 0.00180606 Isoheptadecanoyllipoteichoic acid (n=24), linked, unsubstituted + 0.00180606 Anteisoheptadecanoyllipoteichoic acid (n=24), linked, unsubstituted + 0.00180606 Stearoyllipoteichoic acid (n=24), linked, glucose substituted + 0.00180606 Isoheptadecanoyllipoteichoic acid (n=24), linked, glucose substituted + 0.00180606 Anteisoheptadecanoyllipoteichoic acid (n=24), linked, glucose substituted + 0.00180606 Stearoyllipoteichoic acid (n=24), linked, N-acetyl-D-glucosamine + 0.00180606 Isoheptadecanoyllipoteichoic acid (n=24), linked, N-acetyl-D-glucosamine + 0.00180606 Anteisoheptadecanoyllipoteichoic acid (n=24), linked, N-acetyl-D-glucosamine + 0.00180606 Stearoyllipoteichoic acid (n=24), linked, D-alanine substituted + 0.00180606 Isoheptadecanoyllipoteichoic acid (n=24), linked, D-alanine substituted + 0.00180606 Anteisoheptadecanoyllipoteichoic acid (n=24), linked, D-alanine substituted + 0.00858713 Stearoylcardiolipin (B. subtilis) + 0.00858713 Isoheptadecanoylcardiolipin (B. subtilis) + 0.00858713 Anteisoheptadecanoylcardiolipin (B. subtilis) + Protein biosynthesis + DNA replication + RNA transcription => 45.354 H2O + 41.257 ADP + 41.2491 Phosphate + 0.184899 PPi + 0.00793966 Dimethylbenzimidazole + 0.00793966 Cobinamide + Biomass + 0.00793966 apo-ACP + 0.00722423 Peptidoglycan polymer (n-1 subunits) | cytosol | - | - | -
rxn10199_c0: Peptidoglycan subunit synthesis | Undecaprenyl-diphospho-N-acetylmuramoyl--N-acetylglucosamine-L-ala-D-glu-meso-2-6-diaminopimeloyl-D-ala-D-ala + Peptidoglycan polymer (n-1 subunits) <=> Bactoprenyl diphosphate + Peptidoglycan polymer (n subunits) | cytosol | - | CTHE_RS09110 | -
rxn10196_c0: Teichoic acid (D-alanine substituted) export | Prenol-45n teichoic acid-alanine substituted + Peptidoglycan polymer (n-1 subunits) => H+ + Undecaprenylphosphate + glycerol teichoic acid (n=45), linked, D-ala substituted | cytosol | 3.6.3.40 | - | -
rxn10194_c0: Teichoic acid (unsubstituted) export | Prenol-45n teichoic acid + Peptidoglycan polymer (n-1 subunits) => H+ + Undecaprenylphosphate + glycerol teichoic acid (n=45), linked, unsubstituted | cytosol | 3.6.3.40 | - | -
rxn10195_c0: Teichoic acid (glucose substituted) export | Prenol-45n teichoic acid-glucose substituted + Peptidoglycan polymer (n-1 subunits) => H+ + Undecaprenylphosphate + glycerol teichoic acid (n=45), linked, glucose substituted | cytosol | 3.6.3.40 | - | -
rxn10227_c0: anteisoheptadecanoyl-CDPdiacylglycerol-serine O-phosphatidyltransferase | L-Serine + CDP-1,2-dianteisoheptadecanoylglycerol => CMP + 2 H+ + Dianteisoheptadecanoylphosphatidylserine | cytosol | 2.7.8.8 | - | -
rxn10233_c0: anteisoheptadecanoyl-phosphatidylserine decarboxylase | 2 H+ + Dianteisoheptadecanoylphosphatidylserine => CO2 + Dianteisoheptadecanoylphosphatidylethanolamine | cytosol | 4.1.1.65 | - | -
rxn10254_c0: anteisoheptadecanoyl-Diacylglycerol kinase | ADP + 1,2-dianteisoheptadecanoyl-sn-glycerol 3-phosphate => ATP + 1,2-Dianteisoheptadecanoyl-sn-glycerol | cytosol | 2.7.1.107 | - | -
rxn10284_c0: anteisoheptadecanoyl-UDP-glucosyltransferase (monoglucosyl) | UDP-glucose + 1,2-Dianteisoheptadecanoyl-sn-glycerol => UDP + Monoglucosyl-1,2 dianteisoheptadecanoylglycerol | cytosol | - | - | -
rxn10275_c0: anteisoheptadecanoyl-UDP-glucosyltransferase (diglucosyl) | UDP-glucose + Monoglucosyl-1,2 dianteisoheptadecanoylglycerol => UDP + Diglucosyl-1,2 dianteisoheptadecanoylglycerol | cytosol | - | - | -
rxn10293_c0: anteisoheptadecanoyl-lipoteichoic acid synthesis (n=24), linked, unsubstituted | 24 CDPglycerol + Diglucosyl-1,2 dianteisoheptadecanoylglycerol => 24 CMP + 24 H+ + Anteisoheptadecanoyllipoteichoic acid (n=24), linked, unsubstituted | cytosol | 2.7.8.12 | - | -
rxn10311_c0: anteisoheptadecanoyl-lipoteichoic acid synthesis (n=24), linked, N-acetylglucosamine substituted | 24 UDP-N-acetylglucosamine + Anteisoheptadecanoyllipoteichoic acid (n=24), linked, unsubstituted <=> 24 UDP + Anteisoheptadecanoyllipoteichoic acid (n=24), linked, N-acetyl-D-glucosamine | cytosol | 2.7.8.- | CTHE_RS13570 | -
rxn10320_c0: anteisoheptadecanoyl-lipoteichoic acid synthesis (n=24), unlinked, D-alanine substituted | 24 ATP + 24 D-Alanine + Anteisoheptadecanoyllipoteichoic acid (n=24), linked, unsubstituted => 24 PPi + 24 AMP + 48 H+ + Anteisoheptadecanoyllipoteichoic acid (n=24), linked, D-alanine substituted | cytosol | - | - | -
rxn10302_c0: anteisoheptadecanoyl-lipoteichoic acid synthesis (n=24), linked, glucose substituted | 24 UDP-glucose + Anteisoheptadecanoyllipoteichoic acid (n=24), linked, unsubstituted => 24 UDP + Anteisoheptadecanoyllipoteichoic acid (n=24), linked, glucose substituted | cytosol | 2.4.1.52 | - | -
rxn10206_c0: anteisoheptadecanoyl-glycerol-3-phosphate O-acyltransferase | Glycerol-3-phosphate + fa12coa => CoA + 1-anteisoheptadecanoyl-sn-glycerol 3-phosphate | cytosol | 2.3.1.15 | plsY [CTHE_RS05295] and plsX [CTHE_RS04845] | -
rxn05451_c0: 12-methyl-tetra-decanoyl-ACP:[acyl-carrier-protein] transferase | CoA + 2 H+ + 12-methyl-tetra-decanoyl-ACP <=> fa4coa + ACP | cytosol | 2.3.1.0 | fabD [CTHE_RS04835] | -
rxn10209_c0: anteisopentadecanoyl-glycerol-3-phosphate O-acyltransferase | Glycerol-3-phosphate + fa4coa => CoA + 1-anteisopentadecanoyl-sn-glycerol 3-phosphate | cytosol | 2.3.1.15 | plsY [CTHE_RS05295] and plsX [CTHE_RS04845] | -
rxn10218_c0: anteisopentadecanoyl-1-acylglycerol-3-phosphate O-acyltransferase | fa4coa + 1-anteisopentadecanoyl-sn-glycerol 3-phosphate => CoA + H+ + 1,2-dianteisopentadecanoyl-sn-glycerol 3-phosphate | cytosol | 2.3.1.51 | CTHE_RS03710 | -
rxn10224_c0: anteisopentadecanoyl-phosphatidate cytidylyltransferase | CTP + 1,2-dianteisopentadecanoyl-sn-glycerol 3-phosphate <=> PPi + H+ + CDP-1,2-dianteisopentadecanoylglycerol | cytosol | 2.7.7.41 | CTHE_RS05175 | -
rxn10263_c0: anteisopentadecanoyl-CDPdiacylglycerol:sn-glycerol-3-phosphate 3-phosphatidyltransferase | Glycerol-3-phosphate + CDP-1,2-dianteisopentadecanoylglycerol <=> CMP + Dianteisopentadecanoylphosphatidylglycerophosphate | cytosol | 2.7.8.5 | CTHE_RS06540 and pgsA [CTHE_RS04865] | -
rxn05455_c0: 12-methyl-tridecanoyl-ACP:[acyl-carrier-protein] transferase | CoA + 2 H+ + 12-methyl-tridecanoyl-ACP <=> fa1coa + ACP | cytosol | 2.3.1.0 | fabD [CTHE_RS04835] | -
rxn10216_c0: isotetradecanoyl-1-acylglycerol-3-phosphate O-acyltransferase | fa1coa + 1-isotetradecanoyl-sn-glycerol 3-phosphate => CoA + H+ + 1,2-diisotetradecanoyl-sn-glycerol 3-phosphate | cytosol | 2.3.1.51 | CTHE_RS03710 | -
rxn10222_c0: isotetradecanoyl-phosphatidate cytidylyltransferase | CTP + 1,2-diisotetradecanoyl-sn-glycerol 3-phosphate <=> PPi + H+ + CDP-1,2-diisotetradecanoylglycerol | cytosol | 2.7.7.41 | CTHE_RS05175 | -
rxn10261_c0: isotetradecanoyl-CDPdiacylglycerol:sn-glycerol-3-phosphate 3-phosphatidyltransferase | Glycerol-3-phosphate + CDP-1,2-diisotetradecanoylglycerol <=> CMP + Diisotetradecanoylphosphatidylglycerophosphate | cytosol | 2.7.8.5 | CTHE_RS06540 and pgsA [CTHE_RS04865] | -
rxn10207_c0: isotetradecanoyl-glycerol-3-phosphate O-acyltransferase | Glycerol-3-phosphate + fa1coa => CoA + 1-isotetradecanoyl-sn-glycerol 3-phosphate | cytosol | 2.3.1.15 | plsX [CTHE_RS04845] and plsY [CTHE_RS05295] | -
rxn05454_c0: 15-methyl-hexa-decanoyl-ACP:[acyl-carrier-protein] transferase | CoA + 2 H+ + 15-methyl-hexa-decanoyl-ACP <=> fa11coa + ACP | cytosol | 2.3.1.0 | fabD [CTHE_RS04835] | -
rxn10205_c0: isoheptadecanoyl-glycerol-3-phosphate O-acyltransferase | Glycerol-3-phosphate + fa11coa => CoA + 1-isoheptadecanoyl-sn-glycerol 3-phosphate | cytosol | 2.3.1.15 | plsY [CTHE_RS05295] and plsX [CTHE_RS04845] | -
rxn10214_c0: isoheptadecanoyl-1-acylglycerol-3-phosphate O-acyltransferase | fa11coa + 1-isoheptadecanoyl-sn-glycerol 3-phosphate => CoA + H+ + 1,2-diisoheptadecanoyl-sn-glycerol 3-phosphate | cytosol | 2.3.1.51 | CTHE_RS03710 | -
rxn10220_c0: isoheptadecanoyl-phosphatidate cytidylyltransferase | CTP + 1,2-diisoheptadecanoyl-sn-glycerol 3-phosphate <=> PPi + H+ + CDP-1,2-diisoheptadecanoylglycerol | cytosol | 2.7.7.41 | CTHE_RS05175 | -
rxn10259_c0: isoheptadecanoyl-CDPdiacylglycerol:sn-glycerol-3-phosphate 3-phosphatidyltransferase | Glycerol-3-phosphate + CDP-1,2-diisoheptadecanoylglycerol <=> CMP + Diisoheptadecanoylphosphatidylglycerophosphate | cytosol | 2.7.8.5 | CTHE_RS06540 and pgsA [CTHE_RS04865] | -
rxn10265_c0: isoheptadecanoyl-Phosphatidylglycerophosphate phosphohydrolase | H2O + Diisoheptadecanoylphosphatidylglycerophosphate => Phosphate + H+ + Diisoheptadecanoylphosphatidylglycerol | cytosol | 3.1.3.27 | - | -
rxn10226_c0: isoheptadecanoyl-CDPdiacylglycerol-serine O-phosphatidyltransferase | L-Serine + CDP-1,2-diisoheptadecanoylglycerol => CMP + 2 H+ + Diisoheptadecanoylphosphatidylserine | cytosol | 2.7.8.8 | - | -
rxn10232_c0: isoheptadecanoyl-phosphatidylserine decarboxylase | 2 H+ + Diisoheptadecanoylphosphatidylserine => CO2 + Diisoheptadecanoylphosphatidylethanolamine | cytosol | 4.1.1.65 | - | -
rxn10253_c0: isoheptadecanoyl-Diacylglycerol kinase | ADP + 1,2-diisoheptadecanoyl-sn-glycerol 3-phosphate => ATP + 1,2-Diisoheptadecanoyl-sn-glycerol | cytosol | 2.7.1.107 | - | -
rxn10283_c0: isoheptadecanoyl-UDP-glucosyltransferase (monoglucosyl) | UDP-glucose + 1,2-Diisoheptadecanoyl-sn-glycerol => UDP + Monoglucosyl-1,2 diisoheptadecanoylglycerol | cytosol | - | - | -
rxn10274_c0: isoheptadecanoyl-UDP-glucosyltransferase (diglucosyl) | UDP-glucose + Monoglucosyl-1,2 diisoheptadecanoylglycerol => UDP + Diglucosyl-1,2 diisoheptadecanoylglycerol | cytosol | - | - | -
rxn10292_c0: isoheptadecanoyl-lipoteichoic acid synthesis (n=24), linked, unsubstituted | 24 CDPglycerol + Diglucosyl-1,2 diisoheptadecanoylglycerol => 24 CMP + 24 H+ + Isoheptadecanoyllipoteichoic acid (n=24), linked, unsubstituted | cytosol | 2.7.8.12 | - | -
rxn10310_c0: isoheptadecanoyl-lipoteichoic acid synthesis (n=24), linked, N-acetylglucosamine substituted | 24 UDP-N-acetylglucosamine + Isoheptadecanoyllipoteichoic acid (n=24), linked, unsubstituted <=> 24 UDP + Isoheptadecanoyllipoteichoic acid (n=24), linked, N-acetyl-D-glucosamine | cytosol | 2.7.8.- | CTHE_RS13570 | -
rxn10301_c0: isoheptadecanoyl-lipoteichoic acid synthesis (n=24), linked, glucose substituted | 24 UDP-glucose + Isoheptadecanoyllipoteichoic acid (n=24), linked, unsubstituted => 24 UDP + Isoheptadecanoyllipoteichoic acid (n=24), linked, glucose substituted | cytosol | 2.4.1.52 | - | -
rxn10319_c0: isoheptadecanoyl-lipoteichoic acid synthesis (n=24), unlinked, D-alanine substituted | 24 ATP + 24 D-Alanine + Isoheptadecanoyllipoteichoic acid (n=24), linked, unsubstituted => 24 PPi + 24 AMP + 48 H+ + Isoheptadecanoyllipoteichoic acid (n=24), linked, D-alanine substituted | cytosol | - | - | -
rxn05383_c0: 3-methylbutanoyl-CoA:[acyl-carrier-protein] transferase | Isovaleryl-CoA + ACP <=> CoA + H+ + isovaleryl-ACP | cytosol | 2.3.1.0 | fabD [CTHE_RS04835] | -
rxn05384_c0: 3-methylbutanoyl-ACP:malonyl-[acyl-carrier-protein] C-acyltransferase (decarboxylating) | Malonyl-acyl-carrierprotein- + isovaleryl-ACP => CO2 + ACP + 5-methyl-3-oxo-hexanoyl-ACP | cytosol | 2.3.1.0 | CTHE_RS00675 and CTHE_RS04840 and CTHE_RS00685 and fabF [CTHE_RS04820] | -
rxn05385_c0: 5-methyl-3-oxo-hexanoyl-ACP:NADP+ oxidoreductase | NADPH + H+ + 5-methyl-3-oxo-hexanoyl-ACP <=> NADP + 5-methyl-3-hydroxy-hexanoyl-ACP | cytosol | 1.1.1.0 | CTHE_RS07430 and fabG [CTHE_RS04830] | -
rxn05386_c0: 5-methyl-3-hydroxy-hexanoyl-ACP hydro-lyase | 5-methyl-3-hydroxy-hexanoyl-ACP => H2O + 5-methyl-trans-hex-2-enoyl-ACP | cytosol | 4.2.1.0 | - | -
rxn05439_c0: 5-methyl-trans-hex-2-enoyl-ACP:NAD+ oxidoreductase (A-specific) | NADH + H+ + 5-methyl-trans-hex-2-enoyl-ACP => NAD + 5-methyl-hexanoyl-ACP | cytosol | 1.3.1.0 | CTHE_RS16555 | -
rxn05388_c0: 5-methyl-hexanoyl-ACP:malonyl-[acyl-carrier-protein] C-acyltransferase (decarboxylating) | Malonyl-acyl-carrierprotein- + 5-methyl-hexanoyl-ACP => CO2 + ACP + 7-methyl-3-oxo-octanoyl-ACP | cytosol | 2.3.1.0 | CTHE_RS00675 and CTHE_RS04840 and CTHE_RS00685 and fabF [CTHE_RS04820] | -
rxn05389_c0: 7-methyl-3-oxo-octanoyl-ACP:NADP+ oxidoreductase | NADPH + H+ + 7-methyl-3-oxo-octanoyl-ACP <=> NADP + 7-methyl-3-hydroxy-octanoyl-ACP | cytosol | 1.1.1.0 | CTHE_RS07430 and fabG [CTHE_RS04830] | -
rxn05390_c0: 7-methyl-3-hydroxy-octanoyl-ACP hydro-lyase | 7-methyl-3-hydroxy-octanoyl-ACP => H2O + 7-methyl-trans-oct-2-enoyl-ACP | cytosol | 4.2.1.0 | - | -
rxn05440_c0: 7-methyl-trans-oct-2-enoyl-ACP:NAD+ oxidoreductase (A-specific) | NADH + H+ + 7-methyl-trans-oct-2-enoyl-ACP => NAD + 7-methyl-octanoyl-ACP | cytosol | 1.3.1.0 | CTHE_RS16555 | -
rxn05392_c0: 7-methyl-octanoyl-ACP:malonyl-[acyl-carrier-protein] C-acyltransferase (decarboxylating) | Malonyl-acyl-carrierprotein- + 7-methyl-octanoyl-ACP => CO2 + ACP + 9-methyl-3-oxo-decanoyl-ACP | cytosol | 2.3.1.0 | CTHE_RS04840 and fabF [CTHE_RS04820] and CTHE_RS00685 and CTHE_RS00675 | -
rxn05393_c0: 9-methyl-3-oxo-decanoyl-ACP:NADP+ oxidoreductase | NADPH + H+ + 9-methyl-3-oxo-decanoyl-ACP <=> NADP + 9-methyl-3-hydroxy-decanoyl-ACP | cytosol | 1.1.1.0 | CTHE_RS07430 and fabG [CTHE_RS04830] | -
rxn05394_c0: 9-methyl-3-hydroxy-decanoyl-ACP hydro-lyase | 9-methyl-3-hydroxy-decanoyl-ACP => H2O + 9-methyl-trans-dec-2-enoyl-ACP | cytosol | 4.2.1.0 | - | -
rxn05441_c0: 9-methyl-trans-dec-2-enoyl-ACP:NAD+ oxidoreductase (A-specific) | NADH + H+ + 9-methyl-trans-dec-2-enoyl-ACP => NAD + 9-methyl-decanoyl-ACP | cytosol | 1.3.1.0 | CTHE_RS16555 | -
rxn05396_c0: 9-methyl-decanoyl-ACP:malonyl-[acyl-carrier-protein] C-acyltransferase (decarboxylating) | Malonyl-acyl-carrierprotein- + 9-methyl-decanoyl-ACP => CO2 + ACP + 11-methyl-3-oxo-dodecanoyl-ACP | cytosol | 2.3.1.0 | CTHE_RS00675 and CTHE_RS04840 and CTHE_RS00685 and fabF [CTHE_RS04820] | -
rxn05397_c0: 11-methyl-3-oxo-dodecanoyl-ACP:NADP+ oxidoreductase | NADPH + H+ + 11-methyl-3-oxo-dodecanoyl-ACP <=> NADP + 11-methyl-3-hydroxy-dodecanoyl-ACP | cytosol | 1.1.1.0 | CTHE_RS07430 and fabG [CTHE_RS04830] | -
rxn05398_c0: 11-methyl-3-hydroxy-dodecanoyl-ACP hydro-lyase | 11-methyl-3-hydroxy-dodecanoyl-ACP => H2O + 11-methyl-trans-dodec-2-enoyl-ACP | cytosol | 4.2.1.0 | - | -
rxn05442_c0: 11-methyl-trans-dodec-2-enoyl-ACP:NAD+ oxidoreductase (A-specific) | NADH + H+ + 11-methyl-trans-dodec-2-enoyl-ACP => NAD + 11-methyl-dodecanoyl-ACP | cytosol | 1.3.1.0 | CTHE_RS16555 | -
rxn05400_c0: 11-methyl-dodecanoyl-ACP:malonyl-[acyl-carrier-protein] C-acyltransferase (decarboxylating) | Malonyl-acyl-carrierprotein- + 11-methyl-dodecanoyl-ACP => CO2 + ACP + 13-methyl-3-oxo-tetra-decanoyl-ACP | cytosol | 2.3.1.0 | CTHE_RS04840 and fabF [CTHE_RS04820] and CTHE_RS00685 and CTHE_RS00675 | -
rxn05401_c0: 13-methyl-3-oxo-tetra-decanoyl-ACP:NADP+ oxidoreductase | NADPH + H+ + 13-methyl-3-oxo-tetra-decanoyl-ACP <=> NADP + 13-methyl-3-hydroxy-tetra-decanoyl-ACP | cytosol | 1.1.1.0 | CTHE_RS07430 and fabG [CTHE_RS04830] | -
rxn05402_c0: 13-methyl-3-hydroxy-tetra-decanoyl-ACP hydro-lyase | 13-methyl-3-hydroxy-tetra-decanoyl-ACP => H2O + 13-methyl-trans-tetra-dec-2-enoyl-ACP | cytosol | 4.2.1.0 | - | -
rxn05443_c0: 13-methyl-trans-tetra-dec-2-enoyl-ACP:NAD+ oxidoreductase (A-specific) | NADH + H+ + 13-methyl-trans-tetra-dec-2-enoyl-ACP => NAD + 13-methyl-tetra-decanoyl-ACP | cytosol | 1.3.1.0 | CTHE_RS16555 | -
rxn05404_c0: 13-methyl-tetra-decanoyl-ACP:malonyl-[acyl-carrier-protein] C-acyltransferase (decarboxylating) | Malonyl-acyl-carrierprotein- + 13-methyl-tetra-decanoyl-ACP => CO2 + ACP + 15-methyl-3-oxo-hexa-decanoyl-ACP | cytosol | 2.3.1.0 | CTHE_RS04840 and CTHE_RS00685 and fabF [CTHE_RS04820] and CTHE_RS00675 | -
rxn05405_c0: 15-methyl-3-oxo-hexa-decanoyl-ACP:NADP+ oxidoreductase | NADPH + H+ + 15-methyl-3-oxo-hexa-decanoyl-ACP <=> NADP + 15-methyl-3-hydroxy-hexa-decanoyl-ACP | cytosol | 1.1.1.0 | CTHE_RS07430 and fabG [CTHE_RS04830] | -
rxn05406_c0: 15-methyl-3-hydroxy-hexa-decanoyl-ACP hydro-lyase | 15-methyl-3-hydroxy-hexa-decanoyl-ACP => H2O + 15-methyl-trans-hexa-dec-2-enoyl-ACP | cytosol | 4.2.1.0 | - | -
rxn05444_c0: 15-methyl-trans-hexa-dec-2-enoyl-ACP:NAD+ oxidoreductase (A-specific) | NADH + H+ + 15-methyl-trans-hexa-dec-2-enoyl-ACP => NAD + 15-methyl-hexa-decanoyl-ACP | cytosol | 1.3.1.0 | CTHE_RS16555 | -
rxn05410_c0: 4-methyl-3-oxo-pentanoyl-ACP:NADP+ oxidoreductase | NADPH + H+ + 4-methyl-3-oxo-pentanoyl-ACP <=> NADP + 4-methyl-3-hydroxy-pentanoyl-ACP | cytosol | 1.1.1.0 | CTHE_RS07430 and fabG [CTHE_RS04830] | -
rxn05360_c0: 4-methyl-3-oxo-hexanoyl-ACP:NADP+ oxidoreductase | NADPH + H+ + 4-methyl-3-oxo-hexanoyl-ACP <=> NADP + 4-methyl-3-hydroxy-hexanoyl-ACP | cytosol | 1.1.1.0 | CTHE_RS07430 and fabG [CTHE_RS04830] | -
rxn05361_c0: 4-methyl-3-hydroxy-hexanoyl-ACP hydro-lyase | 4-methyl-3-hydroxy-hexanoyl-ACP => H2O + 4-methyl-trans-hex-2-enoyl-ACP | cytosol | 4.2.1.0 | - | -
rxn05433_c0: 4-methyl-trans-hex-2-enoyl-ACP:NAD+ oxidoreductase (A-specific) | NADH + H+ + 4-methyl-trans-hex-2-enoyl-ACP => NAD + 4-methyl-hexanoyl-ACP | cytosol | 1.3.1.0 | CTHE_RS16555 | -